AGORA2 Enterococcus faecalis TX2134: Purine catabolism
Organism: Enterococcus faecalis TX2134
16 reactions and 13 genes.

1. 5aizc decarboxylase (5AIZCDC), EC 4.1.1.21
   5-amino-1-(5-phospho-D-ribosyl)imidazole-4-carboxylate + H+ -> 5-amino-1-(5-phospho-D-ribosyl)imidazole + CO2  (cytosol)
   Genes: (749518.3.peg.1268 and 749518.3.peg.1269) or 749518.3.peg.2648

2. Adenosine Deaminase (ADA), EC 3.5.4.4
   Adenosine + H2O + H+ -> Inosine + Ammonium  (cytosol)
   Genes: 749518.3.peg.1839

3. Purine-Nucleoside Phosphorylase (Inosine) (PUNP5), EC 2.4.2.1, 2.4.2.15
   Inosine + phosphate <-> Hypoxanthine + alpha-D-Ribose 1-phosphate  (cytosol)
   Genes: 749518.3.peg.1851 and 749518.3.peg.1852

4. Purine-Nucleoside Phosphorylase (Deoxyinosine) (PUNP6), EC 2.4.2.1, 2.4.2.4
   Deoxyinosine + phosphate <-> 2-Deoxy-D-ribose 1-phosphate + Hypoxanthine  (cytosol)
   Genes: 749518.3.peg.1851 and 749518.3.peg.1852

5. Purine-Nucleoside Phosphorylase (Deoxyadenosine) (PUNP2), EC 2.4.2.1
   2-deoxyadenosine + phosphate <-> 2-Deoxy-D-ribose 1-phosphate + Adenine  (cytosol)
   Genes: 749518.3.peg.1851 and 749518.3.peg.1852

6. Purine-Nucleoside Phosphorylase (Deoxyguanosine) (PUNP4), EC 2.4.2.1, 2.4.2.4
   Deoxyguanosine + phosphate <-> 2-Deoxy-D-ribose 1-phosphate + Guanine  (cytosol)
   Genes: 749518.3.peg.1851 and 749518.3.peg.1852

7. Guanine Deaminase (GUAD), EC 3.5.4.3
   Guanine + H2O + H+ -> Ammonium + Xanthine  (cytosol)
   Genes: 749518.3.peg.2565

8. xanthine phosphoribosyltransferase (XPPT), EC 2.4.2.22, 2.4.2.8
   5-Phospho-alpha-D-ribose 1-diphosphate + Xanthine -> Diphosphate + Xanthosine 5-phosphate  (cytosol)
   Genes: 749518.3.2646.peg

9. Xanthine:NAD+ Oxidoreductase (r0502), EC 1.17.1.4
   H2O + NAD+ + Xanthine -> H+ + NADH + Urate  (cytosol)
   Genes: 749518.3.peg.2262

10. Purine-Nucleoside Phosphorylase (Guanosine) (PUNP3), EC 2.4.2.1, 2.4.2.15
   Guanosine + phosphate <-> Guanine + alpha-D-Ribose 1-phosphate  (cytosol)
   Genes: 749518.3.peg.1851 and 749518.3.peg.1852

11. adenosine hydrolase (ADNUC), EC 3.2.2.8
   Adenosine + H2O -> Adenine + D-ribose  (cytosol)
   Genes: 749518.3.peg.1158

12. allantoinase (ALLTN), EC 3.5.2.5
   Allantoin + H2O -> allantoate + H+  (cytosol)
   Genes: 749518.3.peg.27

13. allantoate amidinohydrolase decarboxylating (ALLTAMH2), EC 3.5.3.9
   allantoate + H2O + 2 H+ -> CO2 + Ammonium + Ureidoglycine  (cytosol)
   Genes: 749518.3.peg.26

14. Ureidoglycine aminohydrolase (URDGLYAH), EC 3.5.3.26
   H2O + Ureidoglycine <-> Ammonium + (-)-Ureidoglycolate  (cytosol)
   Genes: 749518.3.peg.26

15. ureidoglycolate dehydrogenase (URDGLYCD), EC 1.1.1.154
   NAD+ + (-)-Ureidoglycolate -> H+ + NADH + Oxalureate  (cytosol)
   Genes: 749518.3.peg.757

16. (S)-urdglyc[c]:nad[c]P+ oxidoreductase (URDGLYCR), EC 1.1.1.154
   NADP+ + (-)-Ureidoglycolate <-> H+ + NADPH + Oxalureate  (cytosol)
   Genes: 749518.3.peg.757